One subsystem of model_project_jg_please_work (BioSystemsUM/biomeneco), a genome-scale metabolic model of an organism or community that the file does not name: 9 reactions.

- 1.18958 dGTP + 1.34101 dTTP + 1.24338 dCTP + 1.32434 dATP → 5.10752 Diphosphate + e-DNA in the inlasmic. 1.3 dTTP + 1.2 dCTP + 1.2 dGTP + 1.3 dATP => 5.1 Diphosphate + e-DNA, no gene assigned.
- 0.136 e-RNA + 0.1 e-Carbohydrate + 0.1 e-Lipid + 0.1 e-Cofactor + 0.027 e-DNA + 0.533 e-Protein → e-Biomass in the inlasmic. 0.1 e-Carbohydrate + 0.1 e-Lipid + 0.533 e-Protein + 0.027 e-DNA + 0.1 e-Cofactor + 0.136 e-RNA => 1 e-Biomass, no gene assigned.
- 0.0898707 L-Cysteine + 0.362144 L-Phenylalanine + 0.139775 L-Tryptophan + 0.76617 L-Alanine + 0.608112 L-Valine + 0.4548 L-Arginine + 0.462891 L-Proline + 0.377574 L-Lysine + 0.176988 L-Methionine + 0.523703 L-Serine + 0.167848 L-Histidine + 0.502005 L-Glutamine + 0.665947 Glycine + 0.453608 L-Aspartate + 0.566146 L-Isoleucine + 1.02886 L-Leucine + 0.365837 L-Asparagine + 0.495566 L-Threonine + 0.546185 L-Glutamate + 0.263213 L-Tyrosine → 0.525597 tRNA(Ser) + 9.00848 H2O + 0.457311 tRNA(Asp) + 0.383222 tRNA(Lys) + 0.176687 tRNA(Met) + 0.367329 tRNA(Asn) + 0.0911523 tRNA(Cys) + 0.597111 tRNA(Val) + 0.139558 tRNA(Trp) + 0.495829 tRNA(Thr) + 0.65764 tRNA(Gly) + 0.169947 tRNA(His) + 0.759552 tRNA(Ala) + 0.459184 tRNA(Pro) + 0.264288 tRNA(Tyr) + 0.455269 tRNA(Arg) + 0.360138 tRNA(Phe) + 0.55011 tRNA(Glu) + 0.566722 tRNA(Ile) + 1.028 tRNA(Leu) + 0.503828 tRNA(Gln) + e-Protein in the inlasmic. 0.5 L-Glutamate + 0.7 Glycine + 0.8 L-Alanine + 0.5 L-Aspartate + 0.4 L-Lysine + 0.5 L-Serine + 0.5 L-Glutamine + 0.5 L-Arginine + 0.4 L-Phenylalanine + 0.1 L-Tryptophan + 0.2 L-Methionine + 0.3 L-Tyrosine + 0.1 L-Cysteine + L-Leucine + 0.2 L-Histidine + 0.5 L-Proline + 0.4 L-Asparagine + 0.5 L-Threonine + 0.6 L-Valine + 0.6 L-Isoleucine => 0.8 tRNA(Ala) + 0.5 tRNA(Arg) + 0.4 tRNA(Asn) + 0.5 tRNA(Asp) + 0.1 tRNA(Cys) + 0.7 tRNA(Gly) + 0.2 tRNA(His) + 0.6 tRNA(Ile) + tRNA(Leu) + 0.4 tRNA(Lys) + 0.2 tRNA(Met) + 0.4 tRNA(Phe) + 0.5 tRNA(Pro) + 0.5 tRNA(Gln) + 0.6 tRNA(Glu) + 0.6 tRNA(Val) + 0.5 tRNA(Ser) + 0.5 tRNA(Thr) + 0.1 tRNA(Trp) + 9 H2O + 0.3 tRNA(Tyr) + e-Protein, no gene assigned.
- 0.466264 2-Acyl-3-O-(beta-D-galactosyl)-sn-glycerol + 0.325158 Digalactosyl-diacylglycerol + 0.122701 Phosphatidylglycerol + 0.312888 Sulfoquinovosyldiacylglycerol + 9.57069e-05 Triacylglycerol ⇌ e-Lipid in the inlasmic. 0.3 Sulfoquinovosyldiacylglycerol + 0 Triacylglycerol + 0.1 Phosphatidylglycerol + 0.5 2-Acyl-3-O-(beta-D-galactosyl)-sn-glycerol + 0.3 Digalactosyl-diacylglycerol <=> e-Lipid, no gene assigned.
- 1e-06 Tetrahydrofolate + 1e-06 NADPH + 1e-06 Heme + 1e-06 FAD + 1e-06 Thiamine + 1e-06 NAD+ + 1e-06 FMN + 1e-06 Glutathione + 1e-06 CoA + 1e-06 Pyridoxal phosphate + 1e-06 S-Adenosyl-L-methionine + 1e-06 Ubiquinone + 1e-06 Riboflavin → e-Cofactor in the inlasmic. 1.0E-6 thiamine + 1.0E-6 FMN + 1.0E-6 ubiquinone + 1.0E-6 SAM + 1.0E-6 Riboflavin + 1.0E-6 NADP + 1.0E-6 CoA + 1.0E-6 heme + 1.0E-6 NAD + 1.0E-6 Pyridoxal phosphate + 1.0E-6 FAD + 1.0E-6 Glutathione + 1.0E-6 THF => 1 e-Cofactor, no gene assigned.
- 0.74 Glycogen + 0.753 Lipopolysaccharide ⇌ e-Carbohydrate in the inlasmic. 0.8 Lipopolysaccharide + 0.7 Glycogen <=> e-Carbohydrate, no gene assigned.
- 0.30217 Cobalt ion + 0.377712 Sodium cation + 0.680361 Fe3+ + 0.680361 Fe2+ + 16.997 Potassium catium + 1.13314 ammonium + 0.30217 Manganese(2+) + 0.302383 Cu2+ + 0.377712 Orthophosphate + 0.755424 Magnesium cation + 0.377712 Sulfate + 0.30217 Zinc cation + 0.30217 Molybdate + 0.453255 Calcium catium ⇌ e-Inorganic Ions in the inlasmic. 0.8 Magnesium cation + 0.4 Orthophosphate + 0.4 Sodium cation + 0.7 Fe3+ + 0.7 Fe2+ + 0.4 Sulfate + 0.3 Manganese(2+) + 0.3 Cobalt ion + 0.3 Cu2+ + 17 Potassium catium + 1.1 ammonium + 0.5 Calcium catium + 0.3 Molybdate + 0.3 Zinc cation <=> e_Inorganic Ions, no gene assigned.
- 1.14986 CTP + 1.27118 UTP + 1.17634 GTP + 1.22823 ATP → 3.08895 Diphosphate + e-RNA in the inlasmic. 1.2 ATP + 1.2 GTP + 1.1 CTP + 1.3 UTP => 3.1 Diphosphate + e-RNA, no gene assigned.
- 0.737294 Chlorophyll a + 0.0172751 delta-Tocopherol + 0.182707 Phylloquinone + 0.158781 Zeaxanthin + 0.0189999 alpha-Tocopherol + 0.00108017 gamma-Tocopherol + 0.14211 Echinenone + 0.00108017 beta-Tocopherol + 0.0934689 beta-Carotene → e-pigment in the inlasmic. 0.7 Chlorophyll a + 0.2 Zeaxanthin + 0 alpha-Tocopherol + 0 gamma-Tocopherol + 0 beta-Tocopherol + 0 delta-Tocopherol + 0.1 Echinenone + 0.2 Phylloquinone + 0.1 beta-Carotene => e-pigment, no gene assigned.

Subsystem: Biomass Pathway